Cardiolipin Biosynthesis CL(i-15:0/i-19:0/i-22:0/i-22:0) (SMP0526353)

Organism: Mus musculus
Category: Metabolite Pathway / Metabolic

Reactions among these elements
1. Dihydroxyacetone phosphate + NADH => Glycerol 3-phosphate + NAD; enzyme: Glycerol-3-phosphate dehydrogenase [NAD(+)], cytoplasmic (Gpd1)
2. Isopentadecanoyl-CoA + Glycerol 3-phosphate => Coenzyme A + LysoPA(i-15:0/0:0); enzyme: Glycerol-3-phosphate acyltransferase

Proteins
Glycerol-3-phosphate dehydrogenase [NAD(+)], cytoplasmic (Gpd1, P13707); Glycerol-3-phosphate dehydrogenase [NAD(+)], cytoplasmic (Gpd1, Q5DTS5); 1-Acyl-sn-glycerol-3-phosphate acyltransferase epsilon (Agpat5, Q9D1E8); 1-acyl-sn-glycerol-3-phosphate acyltransferase epsilon (Agpat5, Q8CGN6); Phosphatidate cytidylyltransferase 2 (Cds2, Q99L43); Phosphatidate cytidylyltransferase 2 (Cds2, Q6NSU1); CDP-diacylglycerol--glycerol-3-phosphate 3-phosphatidyltransferase, mitochondrial (Pgs1, Q8BHF7); CDP-diacylglycerol--glycerol-3-phosphate 3-phosphatidyltransferase, mitochondrial (Pgs1, Q8R4R7); Phosphatidylglycerophosphatase and protein-tyrosine phosphatase 1 (Ptpmt1, Q66GT5); Phosphatidylglycerophosphatase and protein-tyrosine phosphatase 1 (Ptpmt1, Q9D622); Glycerol-3-phosphate acyltransferase; Cardiolipin synthase

Genes in the diagram
Gpam, Crls1

Metabolites
CDP-DG(i-15:0/i-19:0); CDP-DG(i-22:0/i-22:0); Coenzyme A; Cytidine monophosphate; Cytidine triphosphate; Dihydroxyacetone phosphate; Glycerol 3-phosphate; Hydrogen Ion; Isononadecanoyl-CoA; Isopentadecanoyl-CoA; LysoPA(i-15:0/0:0); NAD; NADH; PG(16:0/16:0); Phosphate; Pyrophosphate; Water

Description
Cardiolipin (CL) is an important component of the inner mitochondrial membrane where it constitutes about 20% of the total lipid composition. It is essential for the optimal function of numerous enzymes that are involved in mitochondrial energy metabolism (Wikipedia). Cardiolipin biosynthesis occurs mainly in the mitochondria, but there also exists an alternative synthesis route for CDP-diacylglycerol that takes place in the endoplasmic reticulum. This second route may supplement this pathway. All membrane-localized enzymes are coloured dark green in the image. First, dihydroxyacetone phosphate (or glycerone phosphate) from glycolysis is used by the cytosolic enzyme glycerol-3-phosphate dehydrogenase [NAD(+)] to synthesize sn-glycerol 3-phosphate. Second, the mitochondrial outer membrane enzyme glycerol-3-phosphate acyltransferase esterifies an acyl-group to the sn-1 position of sn-glycerol 3-phosphate to form 1-acyl-sn-glycerol 3-phosphate (lysophosphatidic acid or LPA). Third, the enzyme 1-acyl-sn-glycerol-3-phosphate acyltransferase converts LPA into phosphatidic acid (PA or 1,2-diacyl-sn-glycerol 3-phosphate) by esterifying an acyl-group to the sn-2 position of the glycerol backbone. PA is then transferred to the inner mitochondrial membrane to continue cardiolipin synthesis. Fourth, magnesium-dependent phosphatidate cytidylyltransferase catalyzes the conversion of PA into CDP-diacylglycerol. Fifth, CDP-diacylglycerol--glycerol-3-phosphate 3-phosphatidyltransferase synthesizes phosphatidylglycerophosphate (PGP). Sixth, phosphatidylglycerophosphatase and protein-tyrosine phosphatase dephosphorylates PGP to form phosphatidylglycerol (PG). Last, cardiolipin synthase catalyzes the synthesis of cardiolipin by transferring a phosphatidyl group from a second CDP-diacylglycerol to PG. It requires a divalent metal cation cofactor.

References
PMID 3027100, PMID 3755721, PMID 3015943, PMID 1721057, PMID 16682971, PMID 16141072